One subsystem of Roseibacterium-elongatum (paromita98/RECONSTRUCTION-OF-GENOME-SCALE-METABOLIC-MODEL), a genome-scale metabolic model of Roseicyclus elongatus: 5 reactions and 1 gene.

1. Cytidine aminohydrolase, EC 3.5.4.5, 3.5.4.14
   H2O + H+ + Cytidine -> NH3 + Uridine  (cytosol)

2. Uridine ribohydrolase, EC 3.2.2.3
   H2O + Uridine <-> Uracil + D-Ribose  (cytosol)
   Genes: NZ_CP004372_1_3087708_3086776

3. Uridine ribohydrolase, EC 3.2.2.3
   H2O + Uridine <-> Uracil + beta-D-Ribofuranose  (cytosol)
   Genes: NZ_CP004372_1_3087708_3086776

4. Deoxycytidine aminohydrolase, EC 3.5.4.5, 3.5.4.14
   H2O + H+ + Deoxycytidine -> NH3 + Deoxyuridine  (cytosol)

5. 5'-deoxy-5-fluorocytidine aminohydrolase, EC 3.5.4.5, 3.5.4.14
   H2O + H+ + 5'-Deoxy-5-fluorocytidine -> NH3 + Doxifluridine  (cytosol)

Subsystem: pyrimidine ribonucleosides salvage II